A KEGG organism pathway
Organism: Cellulomonas sp. ATA003 (Prokaryotes > Bacteria > Actinomycetota > Cellulomonas)
Derived from the reference map by orthology, which does not show that the pathway is active here.
Only part of this genome's gene assignments is listed here.

## Reactions
* 3-Phospho-D-glyceroyl phosphate => D-Glyceraldehyde 3-phosphate. D-Glyceraldehyde 3-phosphate + Orthophosphate + NAD+ <=> 3-Phospho-D-glyceroyl phosphate + NADH + H+ (R01061, EC 1.2.1.12, 1.2.1.59). Catalysed by glyceraldehyde 3-phosphate dehydrogenase (phosphorylating): gap (REH70_07870); glyceraldehyde-3-phosphate dehydrogenase (NAD(P)+) (phosphorylating): REH70_07550.
* 3-Phospho-D-glyceroyl phosphate => D-Glyceraldehyde 3-phosphate. D-Glyceraldehyde 3-phosphate + Orthophosphate + NADP+ <=> 3-Phospho-D-glyceroyl phosphate + NADPH + H+ (R01063, EC 1.2.1.59). Catalysed by glyceraldehyde-3-phosphate dehydrogenase (NAD(P)+) (phosphorylating): REH70_07550.
* D-Glyceraldehyde 3-phosphate <=> Glycerone phosphate (R01015, EC 5.3.1.1). Catalysed by triosephosphate isomerase (TIM): tpiA (REH70_07880).
* D-Glyceraldehyde 3-phosphate + Glycerone phosphate => D-Fructose 1,6-bisphosphate. D-Fructose 1,6-bisphosphate <=> Glycerone phosphate + D-Glyceraldehyde 3-phosphate (R01068, EC 4.1.2.13). Catalysed by fructose-bisphosphate aldolase, class II: fbaA (REH70_18105).
* D-Erythrose 4-phosphate + Glycerone phosphate => Sedoheptulose 1,7-bisphosphate. Sedoheptulose 1,7-bisphosphate <=> Glycerone phosphate + D-Erythrose 4-phosphate (R01829, EC 4.1.2.13). Catalysed by fructose-bisphosphate aldolase, class II: fbaA.
* D-Xylulose 5-phosphate => D-Ribulose 5-phosphate. D-Ribulose 5-phosphate <=> D-Xylulose 5-phosphate (R01529, EC 5.1.3.1). Catalysed by ribulose-phosphate 3-epimerase: rpe (REH70_10135).

The pathway described above: Carbon fixation in photosynthetic organisms - Cellulomonas sp. ATA003
KEGG pathway cela00710
Class: Metabolism > Energy metabolism
